Glycerophospholipid metabolism in Methanococcus maripaludis (strain S2 / LL)
Subsystem of Path2Models BMID000000141286, a genome-scale metabolic model of Methanococcus maripaludis (strain S2 / LL). It holds 7 reactions and 7 genes.
The model assigns no subsystems; reactions are grouped by the KEGG pathway of their KEGG reaction, so a group may be only a fragment of its pathway. Arrows are two-way because the pipeline did not curate directions.

1. CDP-diacylglycerol:L-serine 3-phosphatidyltransferase (MNXR58187_i), EC 2.7.8.8
   H(+) + CMP + 3-sn-phosphatidyl-L-serine ⇌ a CDP-diacylglycerol + L-serine  (intracellular)
   Genes: pssA or MetaCyc_GJ77_1202_MONOMER
   KEGG R01800

2. Phosphatidylglycerophosphate phosphohydrolase (MNXR56093_i), EC 3.1.3.27
   H2O + 3-(3-sn-phosphatidyl)-sn-glycerol 1-phosphate ⇌ sn-glycerol 3-phosphate(2-) + phosphate  (intracellular)
   Genes: MetaCyc_GJ77_1639_MONOMER
   KEGG R02029

3. CTP:sn-glycerol-3-phosphate cytidylyltransferase (MNXR2434_i), EC 2.7.7.39
   H(+) + diphosphate(3-) + CDP-glycerol(2-) ⇌ H(+) + CTP(3-) + sn-glycerol 3-phosphate(2-)  (intracellular)
   Genes: MetaCyc_GJ77_973_MONOMER
   KEGG R00856

4. CTP:2,3-bis-O-(geranylgeranyl)-sn-glycerol-1-phosphate cytidylyltransferase (MNXR1091_i), EC 2.7.7.67
   H(+) + diphosphate(3-) + CDP-2,3-bis-O-(geranylgeranyl)-sn-glycerol ⇌ H(+) + 2,3-bis-O-(geranylgeranyl)glycerol 1-phosphate(2-) + CTP(3-)  (intracellular)
   KEGG R08966

5. Geranylgeranyl diphosphate:sn-3-O-(geranylgeranyl)glycerol 1-phosphate geranylgeranyltransferase (MNXR57045_i), EC 2.5.1.42
   Geranylgeranyl diphosphate + sn-3-O-(geranylgeranyl)glycerol 1-phosphate(2-) ⇌ diphosphate(3-) + 2,3-bis-O-(geranylgeranyl)glycerol 1-phosphate(2-)  (intracellular)
   Genes: MetaCyc_GJ77_1725_MONOMER
   KEGG R04520

6. Geranylgeranyl diphosphate:sn-glyceryl phosphate geranylgeranyltransferase (MNXR57044_i), EC 2.5.1.41
   diphosphate(3-) + sn-3-O-(geranylgeranyl)glycerol 1-phosphate(2-) ⇌ sn-glycerol 1-phosphate(2-) + Geranylgeranyl diphosphate  (intracellular)
   Genes: MetaCyc_GJ77_13_MONOMER
   KEGG R04158

7. sn-Glycerol-1-phosphate:NADP 2-oxidoreductase (MNXR6571_i), EC 1.1.1.261
   H(+) + NADPH + glycerone phosphate ⇌ sn-glycerol 1-phosphate(2-) + NADP(+)  (intracellular)
   Genes: MetaCyc_GJ77_247_MONOMER
   KEGG R05680

Genes: pssA, MetaCyc_GJ77_1202_MONOMER, MetaCyc_GJ77_973_MONOMER, MetaCyc_GJ77_1725_MONOMER, MetaCyc_GJ77_1639_MONOMER, MetaCyc_GJ77_247_MONOMER, MetaCyc_GJ77_13_MONOMER